Achromobacter xylosoxidans GCA_016728825.1 (cristalzucsd/Achromobacter_xylosoxidans): Tyrosine, Tryptophan, and Phenylalanine Metabolism
Organism: Achromobacter xylosoxidans
22 reactions and 39 genes.
The model file names no subsystems; reactions are grouped by the subsystem or pathway that their identifiers have in BiGG, VMH, KEGG or MetaCyc, so a group may be only a fragment of its pathway.

- Phosphoenolpyruvate + D-Erythrose 4-phosphate + H2O => Phosphate + 2-Dehydro-3-deoxy-D-arabino-heptonate 7-phosphate in the cytoplasm. 3-deoxy-D-arabino-heptulosonate 7-phosphate synthetase (EC 2.5.1.54), encoded by G_QQV16879__46__1 or G_QQV17546__46__1.
- 2-Dehydro-3-deoxy-D-arabino-heptonate 7-phosphate => Phosphate + 3-Dehydroquinate in the cytoplasm. 3-dehydroquinate synthase (EC 4.2.3.4), encoded by G_QQV14980__46__1.
- 3-Dehydroquinate => 3-Dehydroshikimate + H2O in the cytoplasm. 3-dehydroquinate dehydratase, irreversible (EC 4.2.1.10), encoded by G_QQV15688__46__1.
- H+ + 3-Dehydroshikimate + NADPH <=> Shikimate + NADP+ in the cytoplasm. Shikimate dehydrogenase (EC 1.1.1.25, 1.1.1.282), encoded by G_QQV15677__46__1 or G_QQV15677__46__1 or G_QQV13388__46__1 or G_QQV14638__46__1.
- Shikimate + ATP => H+ + ADP + Shikimate 5-phosphate in the cytoplasm. Shikimate kinase (EC 2.7.1.71), encoded by G_QQV17373__46__1.
- Phosphoenolpyruvate + Shikimate 5-phosphate <=> Phosphate + 5-O-(1-Carboxyvinyl)-3-phosphoshikimate in the cytoplasm. 3-phosphoshikimate 1-carboxyvinyltransferase (EC 2.5.1.19), encoded by G_QQV16719__46__1.
- 5-O-(1-Carboxyvinyl)-3-phosphoshikimate => Phosphate + Chorismate in the cytoplasm. Chorismate synthase (EC 4.2.3.5), encoded by G_QQV17284__46__1.
- Chorismate + L-Glutamine => H+ + L-Glutamate + Anthranilate + Pyruvate in the cytoplasm. Anthranilate synthase (EC 4.1.3.27), encoded by G_QQV15432__46__1 and (G_QQV15433__46__1 or G_QQV15433__46__1 or G_QQV15433__46__1).
- Anthranilate + 5-Phospho-alpha-D-ribose 1-diphosphate => N-(5-Phospho-D-ribosyl)anthranilate + Diphosphate in the cytoplasm. Anthranilate phosphoribosyltransferase (EC 2.4.2.18), encoded by G_QQV15431__46__1.
- N-(5-Phospho-D-ribosyl)anthranilate => 1-(2-Carboxyphenylamino)-1-deoxy-D-ribulose 5-phosphate in the cytoplasm. Phosphoribosylanthranilate isomerase (irreversible) (EC 5.3.1.24), encoded by G_QQV17300__46__1 or G_QQV17300__46__1.
- H+ + 1-(2-Carboxyphenylamino)-1-deoxy-D-ribulose 5-phosphate => C'-(3-Indolyl)-glycerol 3-phosphate + H2O + CO2 in the cytoplasm. Indole-3-glycerol-phosphate synthase (EC 4.1.1.48), encoded by G_QQV15430__46__1.
- C'-(3-Indolyl)-glycerol 3-phosphate => Glyceraldehyde 3-phosphate + Indole in the cytoplasm. Tryptophan synthase (indoleglycerol phosphate) (EC 4.1.2.8, 4.2.1.20), encoded by (G_QQV12822__46__1 or G_QQV16446__46__1) and (G_QQV16447__46__1 or G_QQV12821__46__1).
- L-Tryptophan + H2O <=> Ammonium + Indole + Pyruvate in the cytoplasm. Tryptophanase (L-tryptophan) (EC 4.1.99.1), encoded by G_QQV16769__46__1.
- L-Serine + Indole => L-Tryptophan + H2O in the cytoplasm. Tryptophan synthase (indole) (EC 4.2.1.122, 4.2.1.20), encoded by (G_QQV16446__46__1 or G_QQV12822__46__1) and (G_QQV16447__46__1 or G_QQV12821__46__1).
- L-Serine + C'-(3-Indolyl)-glycerol 3-phosphate => Glyceraldehyde 3-phosphate + L-Tryptophan + H2O in the cytoplasm. Tryptophan synthase (indoleglycerol phosphate) (EC 4.2.1.20), encoded by (G_QQV16446__46__1 or G_QQV12822__46__1) and (G_QQV16447__46__1 or G_QQV12821__46__1).
- 2-Oxoglutarate + L-Phenylalanine <=> Phenylpyruvate + L-Glutamate in the cytoplasm. Phenylalanine transaminase (EC 2.6.1.57, 2.6.1.5, 2.6.1.9, 2.6.1.1), encoded by G_QQV15669__46__1 or G_QQV16138__46__1 or G_QQV11551__46__1 or G_QQV12429__46__1 or G_QQV12333__46__1 or G_QQV12333__46__1 or G_QQV12876__46__1 or G_QQV13190__46__1 or G_QQV13354__46__1 or G_QQV13632__46__1 or G_QQV13632__46__1 or G_QQV14770__46__1 or G_QQV15070__46__1 or G_QQV16717__46__1 or G_QQV12957__46__1 or G_QQV15277__46__1 or G_QQV17194__46__1.
- 2-Oxoglutarate + L-Tyrosine <=> 3-(4-Hydroxyphenyl)pyruvate + L-Glutamate in the cytoplasm. Tyrosine transaminase (EC 2.6.1.57, 2.6.1.5, 2.6.1.9, 2.6.1.1), encoded by G_QQV12957__46__1 or G_QQV16115__46__1.
- H+ + Prephenate <=> Phenylpyruvate + H2O + CO2 in the cytoplasm. Prephenate dehydratase (EC 4.2.1.91, 4.2.1.51), encoded by G_QQV12748__46__1.
- Chorismate => Prephenate in the cytoplasm. Chorismate mutase (EC 5.4.99.5), encoded by G_QQV16716__46__1.
- NAD+ + Prephenate => 3-(4-Hydroxyphenyl)pyruvate + NADH + CO2 in the cytoplasm. Prephenate dehydrogenase (EC 1.3.1.12), encoded by G_QQV16718__46__1.
- NAD+ + Quinate => 2 H+ + 3-Dehydroquinate + NADH in the cytoplasm. Quinate dehydrogenase (EC 1.1.1.24, 1.1.1.282), encoded by G_QQV14638__46__1.
- NADP+ + Quinate => 2 H+ + 3-Dehydroquinate + NADPH in the cytoplasm. Quinate dehydrogenase (NADP), encoded by G_QQV14638__46__1.

Genes: G_QQV15677__46__1, G_QQV13388__46__1, G_QQV14638__46__1, G_QQV16769__46__1, G_QQV16446__46__1, G_QQV12822__46__1, G_QQV16447__46__1, G_QQV12821__46__1, G_QQV16719__46__1, G_QQV15432__46__1, G_QQV15433__46__1, G_QQV15431__46__1, G_QQV17284__46__1, G_QQV15430__46__1, G_QQV15688__46__1, G_QQV16879__46__1, G_QQV17546__46__1, G_QQV15669__46__1, G_QQV16138__46__1, G_QQV11551__46__1, G_QQV12429__46__1, G_QQV12333__46__1, G_QQV12876__46__1, G_QQV13190__46__1, G_QQV13354__46__1, G_QQV13632__46__1, G_QQV14770__46__1, G_QQV15070__46__1, G_QQV16717__46__1, G_QQV12957__46__1, G_QQV15277__46__1, G_QQV17194__46__1, G_QQV16718__46__1, G_QQV17300__46__1, G_QQV16115__46__1, G_QQV17373__46__1, G_QQV14980__46__1, G_QQV16716__46__1, G_QQV12748__46__1